Pathway: Citrate cycle (TCA cycle) - Methanothermobacter sp. KEPCO-1
KEGG pathway metk00020
Organism: Methanothermobacter sp. KEPCO-1 (Prokaryotes > Archaea > Methanobacteriota > Methanothermobacter)
Genes are placed on KEGG's reference pathway by orthology. The organism may not use every step.
Only part of this genome's gene assignments is listed here.
Class: Metabolism > Carbohydrate metabolism

Citrate cycle, second carbon oxidation, 2-oxoglutarate => oxaloacetate (module M00011, partly present)
Step 1: 2-Oxoglutarate + Enzyme N6-(lipoyl)lysine => [Dihydrolipoyllysine-residue succinyltransferase] S-succinyldihydrolipoyllysine. Reaction R00621 then R03316 or R01700.
Step 2: [Dihydrolipoyllysine-residue succinyltransferase] S-succinyldihydrolipoyllysine <=> Succinyl-CoA + Enzyme N6-(dihydrolipoyl)lysine. Reaction R02570.
Step 3: Enzyme N6-(dihydrolipoyl)lysine <=> Enzyme N6-(lipoyl)lysine. Enzyme N6-(dihydrolipoyl)lysine + NAD+ <=> Enzyme N6-(lipoyl)lysine + NADH + H+ (R07618, EC 1.8.1.4). Catalysed by dihydrolipoyl dehydrogenase: FVF72_03400.
- Alternative to steps 1-2: 2-Oxoglutarate <=> Succinyl-CoA. 2 Reduced ferredoxin + Succinyl-CoA + CO2 + 2 H+ <=> 2 Oxidized ferredoxin + 2-Oxoglutarate + CoA (R01197, EC 1.2.7.11, 1.2.7.3). Catalysed by 2-oxoglutarate/2-oxoacid ferredoxin oxidoreductase subunit alpha: FVF72_06445, FVF72_08830; 2-oxoglutarate/2-oxoacid ferredoxin oxidoreductase subunit beta: FVF72_06440, FVF72_08825; 2-oxoglutarate ferredoxin oxidoreductase subunit delta: FVF72_06450; 2-oxoglutarate ferredoxin oxidoreductase subunit gamma: FVF72_06435.
Step 4: Succinyl-CoA <=> Succinate. ATP + Succinate + CoA <=> ADP + Orthophosphate + Succinyl-CoA (R00405, EC 6.2.1.5). Catalysed by succinyl-CoA synthetase alpha subunit: sucD (FVF72_08710); succinyl-CoA synthetase beta subunit: sucC (FVF72_06430).
Step 5: Succinate <=> Fumarate. Reaction R02164.
Step 6: Fumarate <=> (S)-Malate. (S)-Malate <=> Fumarate + H2O (R01082, EC 4.2.1.2). Catalysed by fumarate hydratase subunit alpha: FVF72_02995, FVF72_06780; fumarate hydratase subunit beta: FVF72_02145, FVF72_06005.
Step 7: (S)-Malate <=> Oxaloacetate. (S)-Malate + NAD+ <=> Oxaloacetate + NADH + H+ (R00342, EC 1.1.1.37). Catalysed by malate dehydrogenase: FVF72_01345.

Further reactions
- Pyruvate <=> Acetyl-CoA. 2 Reduced ferredoxin + Acetyl-CoA + CO2 + 2 H+ <=> 2 Oxidized ferredoxin + Pyruvate + CoA (R01196, EC 1.2.7.1, 1.2.7.11). Catalysed by pyruvate ferredoxin oxidoreductase alpha subunit: porA (FVF72_02975); pyruvate ferredoxin oxidoreductase beta subunit: FVF72_02980; pyruvate ferredoxin oxidoreductase delta subunit: FVF72_02970; pyruvate ferredoxin oxidoreductase gamma subunit: FVF72_02965; 2-oxoglutarate/2-oxoacid ferredoxin oxidoreductase subunit alpha: FVF72_06445, FVF72_08830; 2-oxoglutarate/2-oxoacid ferredoxin oxidoreductase subunit beta: FVF72_06440, FVF72_08825.
- Pyruvate => Oxaloacetate. ATP + Pyruvate + HCO3- <=> ADP + Orthophosphate + Oxaloacetate (R00344, EC 6.4.1.1). Catalysed by pyruvate carboxylase subunit A: FVF72_02110; pyruvate carboxylase subunit B: oadA (FVF72_06045).

Modules complete in this genome
- Pyruvate oxidation, pyruvate => acetyl-CoA (M00307)
